One subsystem of MGYG000317366.gff (ParkinsonLab/ChickenGIT_modeling), a genome-scale metabolic model of an organism or community that the file does not name: 54 reactions and 5 genes.

- H+ + NADH + (2E)-Dodecenoyl-[acp] -> NAD + Dodecanoyl-ACP in the cytosol. Dodecanoyl-[acyl-carrier protein]:malonyl-CoA C-acyltransferase(decarboxylating, oxoacyl- and enoyl-reducing) (EC 2.3.1.85, 2.3.1.86), encoded by MGYG000317366_28_10583_11518 or MGYG000317366_28_11744_12394 or MGYG000317366_28_18469_19221.
- H+ + Dodecanoyl-ACP + Malonyl-acyl-carrierprotein- -> CO2 + 3-oxotetradecanoyl-acp + ACP in the cytosol. dodecanoyl-[acyl-carrier-protein]:malonyl-[acyl-carrier-protein] C-acyltransferase (decarboxylating) (EC 2.3.1.179, 2.3.1.41), encoded by MGYG000317366_28_10583_11518 or MGYG000317366_28_11744_12394 or MGYG000317366_28_12685_13908 or MGYG000317366_28_9512_10429.
- NADP + HMA <-> H+ + NADPH + 3-oxotetradecanoyl-acp in the cytosol. (3R)-3-Hydroxytetradecanoyl-[acyl-carrier-protein]:NADP+ oxidoreductase (EC 2.3.1.85, 2.3.1.86), encoded by MGYG000317366_28_10583_11518 or MGYG000317366_28_11744_12394.
- Acetyl-CoA + ACP <-> CoA + Acetyl-ACP in the cytosol. acetyl-CoA:[acyl-carrier-protein] S-acetyltransferase (EC 2.3.1.85, 2.3.1.86), encoded by MGYG000317366_28_10583_11518 or MGYG000317366_28_11744_12394 or MGYG000317366_28_9512_10429.
- H+ + Malonyl-acyl-carrierprotein- + Acetyl-ACP -> CO2 + Acetoacetyl-ACP + ACP in the cytosol. Acyl-[acyl-carrier-protein]:malonyl-[acyl-carrier-protein] C-acyltransferase (decarboxylating) (EC 2.3.1.179, 2.3.1.41), encoded by MGYG000317366_28_10583_11518 or MGYG000317366_28_11744_12394 or MGYG000317366_28_12685_13908 or MGYG000317366_28_9512_10429.
- NADP + (R)-3-Hydroxybutanoyl-[acyl-carrier protein] <-> H+ + NADPH + Acetoacetyl-ACP in the cytosol. (3R)-3-Hydroxybutanoyl-[acyl-carrier protein]:NADP+ oxidoreductase (EC 2.3.1.85, 2.3.1.86), encoded by MGYG000317366_28_10583_11518 or MGYG000317366_28_11744_12394.
- Malonyl-CoA + ACP -> CoA + Malonyl-acyl-carrierprotein- in the cytosol. Malonyl-CoA:[acyl-carrier-protein] S-malonyltransferase (EC 2.3.1.39), encoded by MGYG000317366_28_10583_11518 or MGYG000317366_28_11744_12394.
- H+ + Octanoyl-ACP + Malonyl-acyl-carrierprotein- -> CO2 + 3-oxodecanoyl-acp + ACP in the cytosol. Octanoyl-[acyl-carrier protein]:malonyl-[acyl-carrier-protein] C-acyltransferase (decarboxylating) (EC 2.3.1.179, 2.3.1.41), encoded by MGYG000317366_28_10583_11518 or MGYG000317366_28_11744_12394 or MGYG000317366_28_12685_13908 or MGYG000317366_28_9512_10429.
- H+ + NADPH + 3-oxodecanoyl-acp -> NADP + (R)-3-Hydroxydecanoyl-[acyl-carrier protein] in the cytosol. (3R)-3-Hydroxydecanoyl-[acyl-carrier-protein]:NADP+ oxidoreductase (EC 2.3.1.85, 2.3.1.86), encoded by MGYG000317366_28_10583_11518 or MGYG000317366_28_11744_12394.
- (R)-3-Hydroxydecanoyl-[acyl-carrier protein] <-> H2O + (2E)-Decenoyl-[acp] in the cytosol. (3R)-3-Hydroxybutanoyl-[acyl-carrier-protein] hydro-lyase (EC 2.3.1.85, 2.3.1.86), encoded by MGYG000317366_28_10583_11518 or MGYG000317366_28_11744_12394.
- H+ + NADH + (2E)-Decenoyl-[acp] -> NAD + Decanoyl-ACP in the cytosol. Decanoyl-[acyl-carrier protein]:malonyl-CoA C-acyltransferase(decarboxylating, oxoacyl- and enoyl-reducing) (EC 2.3.1.85, 2.3.1.86), encoded by MGYG000317366_28_10583_11518 or MGYG000317366_28_11744_12394 or MGYG000317366_28_18469_19221.
- H+ + Decanoyl-ACP + Malonyl-acyl-carrierprotein- -> CO2 + 3-oxododecanoyl-acp + ACP in the cytosol. Decanoyl-[acyl-carrier protein]:malonyl-[acyl-carrier-protein] C-acyltransferase (decarboxylating) (EC 2.3.1.179, 2.3.1.41), encoded by MGYG000317366_28_10583_11518 or MGYG000317366_28_11744_12394 or MGYG000317366_28_12685_13908 or MGYG000317366_28_9512_10429.
- NADP + D-3-Hydroxydodecanoyl-[acp] <-> H+ + NADPH + 3-oxododecanoyl-acp in the cytosol. (3R)-3-Hydroxydodecanoyl-[acyl-carrier-protein]:NADP+ oxidoreductase (EC 2.3.1.85, 2.3.1.86), encoded by MGYG000317366_28_10583_11518 or MGYG000317366_28_11744_12394.
- H+ + Myristoyl-ACP + Malonyl-acyl-carrierprotein- -> CO2 + 3-oxohexadecanoyl-acp + ACP in the cytosol. Tetradecanoyl-[acyl-carrier protein]:malonyl-[acyl-carrier-protein] C-acyltransferase (decarboxylating) (EC 2.3.1.179, 2.3.1.41), encoded by MGYG000317366_28_10583_11518 or MGYG000317366_28_11744_12394 or MGYG000317366_28_12685_13908 or MGYG000317366_28_9512_10429.
- NADP + R-3-hydroxypalmitoyl-acyl-carrierprotein- <-> H+ + NADPH + 3-oxohexadecanoyl-acp in the cytosol. (3R)-3-Hydroxypalmitoyl-[acyl-carrier-protein]:NADP+ oxidoreductase (EC 2.3.1.85, 2.3.1.86), encoded by MGYG000317366_28_10583_11518 or MGYG000317366_28_11744_12394.
- H+ + Butyryl-ACP + Malonyl-acyl-carrierprotein- -> CO2 + 3-Oxohexanoyl-[acp] + ACP in the cytosol. butyryl-[acyl-carrier protein]:malonyl-[acyl-carrier-protein] C-acyltransferase (decarboxylating) (EC 2.3.1.179, 2.3.1.41), encoded by MGYG000317366_28_10583_11518 or MGYG000317366_28_11744_12394 or MGYG000317366_28_12685_13908 or MGYG000317366_28_9512_10429.
- NADP + D-3-Hydroxyhexanoyl-[acp] <-> H+ + NADPH + 3-Oxohexanoyl-[acp] in the cytosol. (3R)-3-Hydroxyhexanoyl-[acyl-carrier-protein]:NADP+ oxidoreductase (EC 2.3.1.85, 2.3.1.86), encoded by MGYG000317366_28_10583_11518 or MGYG000317366_28_11744_12394.
- H+ + Hexanoyl-ACP + Malonyl-acyl-carrierprotein- -> CO2 + 3-oxooctanoyl-acp + ACP in the cytosol. hexanoyl-[acyl-carrier protein]:malonyl-[acyl-carrier-protein] C-acyltransferase (decarboxylating) (EC 2.3.1.179, 2.3.1.41), encoded by MGYG000317366_28_10583_11518 or MGYG000317366_28_11744_12394 or MGYG000317366_28_12685_13908 or MGYG000317366_28_9512_10429.
- NADP + (R)-3-Hydroxyoctanoyl-[acyl-carrier protein] <-> H+ + NADPH + 3-oxooctanoyl-acp in the cytosol. (3R)-3-Hydroxyoctanoyl-[acyl-carrier-protein]:NADP+ oxidoreductase (EC 2.3.1.85, 2.3.1.86), encoded by MGYG000317366_28_10583_11518 or MGYG000317366_28_11744_12394.
- H+ + Malonyl-acyl-carrierprotein- + cis-dec-3-enoyl-[acyl-carrier protein] -> CO2 + ACP + 3-oxo-cis-dodec-5-enoyl-[acyl-carrier protein] in the cytosol. 3-oxoacyl-[acyl-carrier-protein] synthase (n-C12:1) (EC 2.3.1.179, 2.3.1.41), encoded by MGYG000317366_28_12685_13908.
- H+ + Malonyl-acyl-carrierprotein- + cis-dodec-5-enoyl-[acyl-carrier protein] -> CO2 + ACP + 3-oxo-cis-myristol-7-eoyl-[acyl-carrier protein] in the cytosol. 3-oxoacyl-[acyl-carrier-protein] synthase (n-C14:1) (EC 2.3.1.179, 2.3.1.41), encoded by MGYG000317366_28_12685_13908.
- H+ + Malonyl-acyl-carrierprotein- + Tetradecenoyl-ACP -> CO2 + ACP + 3-oxo-cis-palm-9-eoyl-[acyl-carrier protein] in the cytosol. 3-oxoacyl-[acyl-carrier-protein] synthase (n-C16:1) (EC 2.3.1.179, 2.3.1.41), encoded by MGYG000317366_28_12685_13908.
- H+ + Malonyl-acyl-carrierprotein- + Palmitoyl-ACP -> CO2 + ACP + 3-Oxooctadecanoyl-[acyl-carrier protein] in the cytosol. 3-oxoacyl-[acyl-carrier-protein] synthase (n-C18:0) (EC 2.3.1.179, 2.3.1.41), encoded by MGYG000317366_28_12685_13908.
- H+ + Malonyl-acyl-carrierprotein- + Hexadecenoyl-ACP -> CO2 + ACP + 3-oxo-cis-vacc-11-enoyl-[acyl-carrier protein] in the cytosol. 3-oxoacyl-[acyl-carrier-protein] synthase (n-C18:1) (EC 2.3.1.179, 2.3.1.41), encoded by MGYG000317366_28_12685_13908.
- 12 H+ + 8 NADPH + 4 Malonyl-acyl-carrierprotein- + Iso-C6:0 ACP -> 4 H2O + 8 NADP + 4 CO2 + 4 ACP + Iso-C14:0 ACP in the cytosol. b-ketoacyl synthetase (Iso-C14:0) (EC 2.3.1.179, 2.3.1.41), encoded by MGYG000317366_28_12685_13908.
- 12 H+ + 8 NADPH + 4 Malonyl-acyl-carrierprotein- + Iso-C7:0 ACP -> 4 H2O + 8 NADP + 4 CO2 + 4 ACP + iso-C15:0 ACP in the cytosol. b-ketoacyl synthetase (Iso-C15:0) (EC 2.3.1.179, 2.3.1.41), encoded by MGYG000317366_28_12685_13908.
- 15 H+ + 10 NADPH + 5 Malonyl-acyl-carrierprotein- + Fatty Acid (n-C5:0 ACP) -> 5 H2O + 10 NADP + 5 CO2 + 5 ACP + pentadecanoyl-ACP (n-C15:0ACP) in the cytosol. b-ketoacyl synthetase (C15:0) (EC 2.3.1.179, 2.3.1.41), encoded by MGYG000317366_28_12685_13908.
- 15 H+ + 10 NADPH + 5 Malonyl-acyl-carrierprotein- + Iso-C6:0 ACP -> 5 H2O + 10 NADP + 5 CO2 + 5 ACP + Iso-C16:0 ACP in the cytosol. b-ketoacyl synthetase (Iso-C16:0) (EC 2.3.1.179, 2.3.1.41), encoded by MGYG000317366_28_12685_13908.
- 18 H+ + 12 NADPH + 6 Malonyl-acyl-carrierprotein- + Fatty Acid (n-C5:0 ACP) -> 6 H2O + 12 NADP + 6 CO2 + 6 ACP + heptadecanoyl-ACP (n-C17:0ACP) in the cytosol. b-ketoacyl synthetase (C17:0) (EC 2.3.1.179, 2.3.1.41), encoded by MGYG000317366_28_12685_13908.
- H+ + Malonyl-acyl-carrierprotein- -> CO2 + Acetyl-ACP in the cytosol. MALONYL-ACPDECARBOX-RXN (EC 2.3.1.179, 2.3.1.41), encoded by MGYG000317366_28_12685_13908.
- (R)-3-Hydroxybutanoyl-[acyl-carrier protein] -> H2O + But-2-enoyl-[acyl-carrier protein] in the cytosol. (3R)-3-Hydroxybutanoyl-[acyl-carrier-protein] hydro-lyase (EC 4.2.1.59, 4.2.1.58, 4.2.1.60, 4.2.1.61), no gene assigned.
- H+ + NADH + But-2-enoyl-[acyl-carrier protein] -> NAD + Butyryl-ACP in the cytosol. Butyryl-[acyl-carrier protein]:malonyl-CoA C-acyltransferase(decarboxylating, oxoacyl- and enoyl-reducing) (EC 2.3.1.85, 2.3.1.86), encoded by MGYG000317366_28_10583_11518 or MGYG000317366_28_11744_12394 or MGYG000317366_28_18469_19221.
- (R)-3-Hydroxyacyl-[acyl-carrier protein] <-> H2O + But-2-enoyl-[acyl-carrier protein] in the cytosol. 3-hydroxyacyl-[acyl-carrier-protein] dehydratase (n-C4:0) (EC 4.2.1.59, 4.2.1.58, 4.2.1.60, 4.2.1.61), no gene assigned.
- D-3-Hydroxyhexanoyl-[acp] <-> H2O + (2E)-Hexenoyl-[acp] in the cytosol. (3R)-3-Hydroxybutanoyl-[acyl-carrier-protein] hydro-lyase (EC 2.3.1.85, 2.3.1.86), encoded by MGYG000317366_28_10583_11518 or MGYG000317366_28_11744_12394.
- H+ + NADH + (2E)-Hexenoyl-[acp] -> NAD + Hexanoyl-ACP in the cytosol. Hexanoyl-[acyl-carrier protein]:malonyl-CoA C-acyltransferase(decarboxylating, oxoacyl- and enoyl-reducing) (EC 2.3.1.85, 2.3.1.86), encoded by MGYG000317366_28_10583_11518 or MGYG000317366_28_11744_12394 or MGYG000317366_28_18469_19221.
- R-3-hydroxypalmitoyl-acyl-carrierprotein- <-> H2O + (2E)-Hexadecenoyl-[acp] in the cytosol. (3R)-3-Hydroxypalmitoyl-[acyl-carrier-protein] hydro-lyase (EC 2.3.1.85, 2.3.1.86), encoded by MGYG000317366_28_10583_11518 or MGYG000317366_28_11744_12394.
- H+ + NADH + (2E)-Hexadecenoyl-[acp] -> NAD + hexadecanoyl-acp in the cytosol. Hexadecanoyl-[acyl-carrier protein]:malonyl-CoA C-acyltransferase(decarboxylating, oxoacyl- and enoyl-reducing) (EC 2.3.1.85, 2.3.1.86), encoded by MGYG000317366_28_10583_11518 or MGYG000317366_28_11744_12394 or MGYG000317366_28_18469_19221.
- H+ + NADH + (2E)-Hexadecenoyl-[acp] -> NAD + Palmitoyl-ACP in the cytosol. trans hexadecenoyl-[acp] reductase (EC 1.3.1.9), encoded by MGYG000317366_28_18469_19221.
- (R)-3-Hydroxyoctanoyl-[acyl-carrier protein] -> H2O + (2E)-Octenoyl-[acp] in the cytosol. (3R)-3-Hydroxybutanoyl-[acyl-carrier-protein] hydro-lyase (EC 2.3.1.85, 2.3.1.86), encoded by MGYG000317366_28_10583_11518 or MGYG000317366_28_11744_12394.
- H+ + NADH + (2E)-Octenoyl-[acp] -> NAD + Octanoyl-ACP in the cytosol. Octanoyl-[acyl-carrier protein]:malonyl-CoA C-acyltransferase(decarboxylating, oxoacyl- and enoyl-reducing) (EC 2.3.1.85, 2.3.1.86), encoded by MGYG000317366_28_10583_11518 or MGYG000317366_28_11744_12394 or MGYG000317366_28_18469_19221.
- HMA <-> H2O + (2E)-Tetradecenoyl-[acp] in the cytosol. (3R)-3-Hydroxypalmitoyl-[acyl-carrier-protein] hydro-lyase (EC 2.3.1.85, 2.3.1.86), encoded by MGYG000317366_28_10583_11518 or MGYG000317366_28_11744_12394.
- H+ + NADH + (2E)-Tetradecenoyl-[acp] -> NAD + Myristoyl-ACP in the cytosol. Tetradecanoyl-[acyl-carrier protein]:malonyl-CoA C-acyltransferase(decarboxylating, oxoacyl- and enoyl-reducing) (EC 2.3.1.85, 2.3.1.86), encoded by MGYG000317366_28_10583_11518 or MGYG000317366_28_11744_12394 or MGYG000317366_28_18469_19221.
- H+ + NADH + trans-2,3-Dehydroacyl-[acyl-carrier protein] -> NAD + Acyl-[acyl-carrier protein] in the cytosol. acyl-[acyl-carrier-protein]:NAD+ oxidoreductase (EC 1.3.1.9), encoded by MGYG000317366_28_18469_19221.
- R-3-hydroxypalmitoyl-acyl-carrierprotein- <-> H2O + 2-Hexadecenoyl-[acyl-carrier protein] in the cytosol. (3R)-3-Hydroxypalmitoyl-[acyl-carrier protein] hydro-lyase (EC 4.2.1.59, 4.2.1.58, 4.2.1.60, 4.2.1.61), no gene assigned.
- H+ + NADH + (2E)-Octadecenoyl-[acp] -> NAD + Stearoyl-[acyl-carrier protein] in the cytosol. rxn07579 (EC 1.3.1.9), encoded by MGYG000317366_28_18469_19221.
- (R)-3-hydroxy-cis-dodec-5-enoyl-[acyl-carrier protein] -> H2O + trans-3-cis-5-dodecenoyl-[acyl-carrier protein] in the cytosol. 3-hydroxyacyl-[acyl-carrier-protein] dehydratase (n-C12:1) (EC 4.2.1.59, 4.2.1.58, 4.2.1.60, 4.2.1.61), no gene assigned.
- H+ + NADH + trans-3-cis-5-dodecenoyl-[acyl-carrier protein] <-> NAD + cis-dodec-5-enoyl-[acyl-carrier protein] in the cytosol. enoyl-[acyl-carrier-protein] reductase (NADH) (n-C12:1) (EC 1.3.1.9), encoded by MGYG000317366_28_18469_19221.
- (R)-3-hydroxy-cis-myristol-7-eoyl-[acyl-carrier protein] -> H2O + trans-3-cis-7-myristoleoyl-[acyl-carrier protein] in the cytosol. 3-hydroxyacyl-[acyl-carrier-protein] dehydratase (n-C14:1) (EC 4.2.1.59, 4.2.1.58, 4.2.1.60, 4.2.1.61), no gene assigned.
- H+ + NADH + trans-3-cis-7-myristoleoyl-[acyl-carrier protein] <-> NAD + Tetradecenoyl-ACP in the cytosol. enoyl-[acyl-carrier-protein] reductase (NADH) (n-C14:1) (EC 1.3.1.9), encoded by MGYG000317366_28_18469_19221.
- (R)-3-hydroxy-cis-palm-9-eoyl-[acyl-carrier protein] -> H2O + trans-3-cis-9-palmitoleoyl-[acyl-carrier protein] in the cytosol. 3-hydroxyacyl-[acyl-carrier-protein] dehydratase (n-C16:1) (EC 4.2.1.59, 4.2.1.58, 4.2.1.60, 4.2.1.61), no gene assigned.
- H+ + NADH + trans-3-cis-9-palmitoleoyl-[acyl-carrier protein] <-> NAD + Hexadecenoyl-ACP in the cytosol. enoyl-[acyl-carrier-protein] reductase (NADH) (n-C16:1) (EC 1.3.1.9), encoded by MGYG000317366_28_18469_19221.
- R-3-Hydroxyoctadecanoyl-acyl-carrierprotein- -> H2O + trans-octadec-2-enoyl-[acyl-carrier protein] in the cytosol. 3-hydroxyacyl-[acyl-carrier-protein] dehydratase (n-C18:0) (EC 4.2.1.59, 4.2.1.58, 4.2.1.60, 4.2.1.61), no gene assigned.
- (R)-3-hydroxy-cis-vacc-11-enoyl-[acyl-carrier protein] -> H2O + trans-3-cis-11-vacceoyl-[acyl-carrier protein] in the cytosol. 3-hydroxyacyl-[acyl-carrier-protein] dehydratase (n-C18:1) (EC 4.2.1.59, 4.2.1.58, 4.2.1.60, 4.2.1.61), no gene assigned.
- H+ + NADH + trans-3-cis-11-vacceoyl-[acyl-carrier protein] <-> NAD + Octadecenoyl-ACP in the cytosol. enoyl-[acyl-carrier-protein] reductase (NADH) (n-C18:1) (EC 1.3.1.9), encoded by MGYG000317366_28_18469_19221.

Genes: MGYG000317366_28_10583_11518, MGYG000317366_28_11744_12394, MGYG000317366_28_18469_19221, MGYG000317366_28_12685_13908, MGYG000317366_28_9512_10429

Subsystem: mycolate biosynthesis